Glycerolipid metabolism - Methylobacterium sp. AMS5
KEGG pathway meta00561
Organism: Methylobacterium sp. AMS5 (Prokaryotes > Bacteria > Alphaproteobacteria > Methylobacterium)
Derived from the reference map by orthology, which does not show that the pathway is active here.
Class: Metabolism > Lipid metabolism

Reactions
1-Acyl-sn-glycerol 3-phosphate => Phosphatidate. Phosphatidate + CoA <=> 1-Acyl-sn-glycerol 3-phosphate + Acyl-CoA (R02241, EC 2.3.1.51). Catalysed by 1-acyl-sn-glycerol-3-phosphate acyltransferase: Y590_08395.
Glycerol => sn-Glycerol 3-phosphate. ATP + Glycerol <=> ADP + sn-Glycerol 3-phosphate (R00847, EC 2.7.1.30). Catalysed by glycerol kinase: glpK (Y590_20260).
Acyl phosphate + sn-Glycerol 3-phosphate => 1-Acyl-sn-glycerol 3-phosphate. Acyl phosphate + sn-Glycerol 3-phosphate <=> 1-Acyl-sn-glycerol 3-phosphate + Orthophosphate (R12241, EC 2.3.1.275). Catalysed by acyl phosphate:glycerol-3-phosphate acyltransferase: Y590_16230.
1,2-Diacyl-sn-glycerol => Phosphatidate. ATP + 1,2-Diacyl-sn-glycerol <=> ADP + Phosphatidate (R02240, EC 2.7.1.107). Catalysed by diacylglycerol kinase (ATP): Y590_15685.
1,2-Diacyl-sn-glycerol => 1,2-Diacyl-3-alpha-D-glucosyl-sn-glycerol. UDP-glucose + 1,2-Diacyl-sn-glycerol <=> UDP + 1,2-Diacyl-3-alpha-D-glucosyl-sn-glycerol (R10850, EC 2.4.1.337). Catalysed by 1,2-diacylglycerol 3-alpha-glucosyltransferase/glucuronosyltransferase: Y590_08570.
Glycerol <=> Glycerone. Glycerol + NAD+ <=> Glycerone + NADH + H+ (R01034, EC 1.1.1.6). Catalysed by glycerol dehydrogenase: gldA (Y590_05730).
D-Glycerate => 2-Phospho-D-glycerate. D-Glycerate + ATP <=> 2-Phospho-D-glycerate + ADP (R08572, EC 2.7.1.165). Catalysed by glycerate 2-kinase: Y590_13225.
Acyl-[acyl-carrier protein] => Acyl phosphate. Acyl-[acyl-carrier protein] + Orthophosphate <=> Acyl phosphate + Acyl-carrier protein (R12240, EC 2.3.1.274). Catalysed by phosphate acyltransferase: Y590_09795.

Other genes on the map
Y590_02640: ceramide glucosyltransferase [K29114; EC 2.4.1.-]
